One subsystem of blankName (saracardoso/Metabolic_Models), a genome-scale metabolic model of Homo sapiens: 11 reactions and 8 genes.

1. MAR04064, EC 3.1.3.74
   H2O + pyridoxal-phosphate → Pi + pyridoxal  (cytosol)
   Genes: SH3BP1 or ENSG00000100101 or PHOSPHO2 or KLHL23 or PDXP
   Evidence: PMID 1322411, 14522954
   KEGG R00173; MetaNetX MNXR103368 Closed in the default model.

2. MAR04065, EC 2.7.1.35
   ATP + pyridoxal → ADP + H+ + pyridoxal-phosphate  (cytosol)
   Genes: PDXK
   Evidence: PMID 6088736
   KEGG R00174; MetaNetX MNXR103361

3. MAR04071, EC 1.1.3.12, 1.4.3.5
   H2O2 + pyridoxal ⇌ O2 + pyridoxine  (cytosol)
   Genes: PNPO
   Evidence: PMID 6088736, 9601034
   Rhea 15036, 15033; KEGG R01711; MetaNetX MNXR103363

4. MAR04066, EC 2.7.1.35
   ATP + pyridoxine → ADP + H+ + pyridoxine-phosphate  (cytosol)
   Genes: PDXK
   Evidence: PMID 6088736
   KEGG R01909; MetaNetX MNXR103362

5. MAR04067, EC 1.4.3.5
   O2 + pyridoxine-phosphate → H2O2 + pyridoxal-phosphate  (cytosol)
   Genes: PNPO
   Evidence: PMID 6088736, 9601034
   KEGG R00278; MetaNetX MNXR102438 Closed in the default model.

6. MAR08725, EC 3.1.3.74
   H2O + pyridoxine-phosphate → Pi + pyridoxine  (cytosol)
   Genes: PHOSPHO2 or PDXP
   KEGG R01911; MetaNetX MNXR102440

7. MAR08102, EC 1.2.3.1
   H2O + O2 + pyridoxal → 4-pyridoxate + H2O2  (cytosol)
   Genes: AOX1
   KEGG R01709; MetaNetX MNXR103360, MNXR107137

8. MAR04068, EC 2.7.1.35
   ATP + pyridoxamine → ADP + H+ + pyridoxamine-phosphate  (cytosol)
   Genes: PDXK
   Evidence: PMID 6088736
   KEGG R02493; MetaNetX MNXR103357

9. MAR04069, EC 1.4.3.5
   H2O + O2 + pyridoxamine-phosphate → H+ + H2O2 + NH3 + pyridoxal-phosphate  (cytosol)
   Genes: PNPO
   Evidence: PMID 6088736, 9601034
   KEGG R00277; MetaNetX MNXR103355

10. MAR08724, EC 3.1.3.74
   H2O + pyridoxamine-phosphate → Pi + pyridoxamine  (cytosol)
   Genes: PHOSPHO2 or PDXP
   KEGG R02494; MetaNetX MNXR100763

11. MAR04070, EC 1.4.3.5
   H2O + O2 + pyridoxamine → H+ + H2O2 + NH3 + pyridoxal  (cytosol)
   Genes: PNPO
   Evidence: PMID 6088736, 9601034
   KEGG R01710; MetaNetX MNXR103367 Closed in the default model.

Subsystem: Vitamin B6 metabolism